Chlorocyclohexane and chlorobenzene degradation in Mycobacterium szulgai
Subsystem of 1787.14 (emmamglass/ProbioticsAndWomensHealth), a genome-scale metabolic model of Mycobacterium szulgai. It holds 11 reactions and 24 genes.
The model file names no subsystems; reactions are grouped by the subsystem or pathway that their identifiers have in BiGG, VMH, KEGG or MetaCyc, so a group may be only a fragment of its pathway.
Gene identifiers with a prefix, such as mfj:MFLOJ_42220, appear to be sequence matches in KEGG and can belong to other species.

1. Chloroacetic acid halidohydrolase (rxn03599_c), EC 3.8.1.2, 3.8.1.3
   Chloroacetic acid + H2O <=> Cl- + Glycolate + H+  (cytosol)
   Genes: mfj:MFLOJ_42220 or msr:AU15_05540 or mff:MFFC18_14860 or bpyr:ABD05_32215 or mmi:MMAR_3371 or pstg:E8M01_16940 or noz:DMB37_01465

2. LINB2-RXN (rxn20041_c), EC 3.8.1.5
   2,4,5-Trichloro-2,5-cyclohexadiene-1-ol + H2O <=> 2,5-Dichloro-2,5-cyclohexadiene-1,4-diol + H+ + Cl-  (cytosol)
   Genes: samy:DB32_007926 or mhad:B586_11785 or bsol:FSW04_09560 or ome:OLMES_3894 or mli:MULP_04277 or pcay:FRD00_24620 or mrh:MycrhN_3875 or lmb:C9I47_2934

3. 1,3,4,6-Tetrachloro-1,4-cyclohexadiene chlorohydrolase (rxn20040_c), EC 3.8.1.5
   1,3,4,6-Tetrachloro-1,4-cyclohexadiene + H2O <=> H+ + Cl- + 2,4,5-Trichloro-2,5-cyclohexadiene-1-ol  (cytosol)
   Genes: samy:DB32_007926 or mhad:B586_11785 or bsol:FSW04_09560 or ome:OLMES_3894 or mli:MULP_04277 or pcay:FRD00_24620 or mrh:MycrhN_3875 or lmb:C9I47_2934

4. beta-hexachlorocyclohexane halidohydrolase (rxn07484_c), EC 3.8.1.5
   beta-BHC + H2O <=> beta-2,3,4,5,6-Pentachlorocyclohexanol + H+ + Cl-  (cytosol)
   Genes: samy:DB32_007926 or mhad:B586_11785 or bsol:FSW04_09560 or ome:OLMES_3894 or mli:MULP_04277 or pcay:FRD00_24620 or mrh:MycrhN_3875 or lmb:C9I47_2934

5. beta-2,3,4,5,6-Pentachlorocyclohexanol halidohydrolase (rxn07485_c), EC 3.8.1.5
   H2O + beta-2,3,4,5,6-Pentachlorocyclohexanol <=> beta-2,3,5,6-Tetrachloro-1,4-cyclohexanediol + H+ + Cl-  (cytosol)
   Genes: samy:DB32_007926 or mhad:B586_11785 or bsol:FSW04_09560 or ome:OLMES_3894 or mli:MULP_04277 or pcay:FRD00_24620 or mrh:MycrhN_3875 or lmb:C9I47_2934

6. 4-carboxymethylenebut-2-en-4-olide lactonohydrolase (rxn38509_c), EC 3.1.1.45
   trans-4-Carboxymethylenebut-2-en-4-olide + H2O <=> Maleylacetate + H+  (cytosol)
   Genes: kal:KALB_5842 or tpx:Turpa_0281 or mkn:MKAN_01775 or mmi:MMAR_1955 or mkn:MKAN_04810 or mfj:MFLOJ_47000 or mfa:Mfla_2602 or mfj:MFLOJ_05630

7. 4-Carboxymethylenebut-2-en-4-olide lactonohydrolase (rxn38059_c), EC 3.1.1.45
   4-Carboxymethylenebut-2-en-4-olide + H2O <=> H+ + Maleylacetate  (cytosol)
   Genes: kal:KALB_5842 or tpx:Turpa_0281 or mkn:MKAN_01775 or mmi:MMAR_1955 or mkn:MKAN_04810 or mfj:MFLOJ_47000 or mfa:Mfla_2602 or mfj:MFLOJ_05630

8. 4-carboxymethylenebut-2-en-4-olide lactonohydrolase (rxn04650_c), EC 3.1.1.45
   2,5-Dichloro-carboxymethylenebut-2-en-4-olide + H2O => 2,5-Dichloro-4-oxohex-2-enedioate + H+  (cytosol)
   Genes: kal:KALB_5842 or tpx:Turpa_0281 or mkn:MKAN_01775 or mmi:MMAR_1955 or mkn:MKAN_04810 or mfj:MFLOJ_47000 or mfa:Mfla_2602 or mfj:MFLOJ_05630

9. 2,3,5-trichlorodienelactone lactonohydrolase (rxn15998_c), EC 3.1.1.45
   2,3,5-Trichlorodienelactone + H2O => 2,3,5-Trichloromaleylacetate + H+  (cytosol)
   Genes: kal:KALB_5842 or tpx:Turpa_0281 or mkn:MKAN_01775 or mmi:MMAR_1955 or mkn:MKAN_04810 or mfj:MFLOJ_47000 or mfa:Mfla_2602 or mfj:MFLOJ_05630

10. Protoanemonin lactonohydrolase (rxn03800_c), EC 3.1.1.45
   Protoanemonin + H2O <=> cis-Acetylacrylate + H+  (cytosol)
   Genes: kal:KALB_5842 or tpx:Turpa_0281 or mkn:MKAN_01775 or mmi:MMAR_1955 or mkn:MKAN_04810 or mfj:MFLOJ_47000 or mfa:Mfla_2602 or mfj:MFLOJ_05630

11. rxn03706 (rxn03706_c), EC 1.13.11.2
   4-Chlorocatechol + O2 => 5-Chloro-2-hydroxymuconic semialdehyde + H+  (cytosol)
   Genes: reu:Reut_B5807

Genes: mfj:MFLOJ_42220, msr:AU15_05540, mff:MFFC18_14860, bpyr:ABD05_32215, mmi:MMAR_3371, pstg:E8M01_16940, noz:DMB37_01465, kal:KALB_5842, tpx:Turpa_0281, mkn:MKAN_01775, mmi:MMAR_1955, mkn:MKAN_04810, mfj:MFLOJ_47000, mfa:Mfla_2602, mfj:MFLOJ_05630, samy:DB32_007926, mhad:B586_11785, bsol:FSW04_09560, ome:OLMES_3894, mli:MULP_04277, pcay:FRD00_24620, mrh:MycrhN_3875, lmb:C9I47_2934, reu:Reut_B5807